A KEGG organism pathway
Organism: Streptomyces sp. ICC1 (Prokaryotes > Bacteria > Actinomycetota > Streptomyces)
Projected from a reference pathway through KEGG orthologs, so not all of it need apply to this organism.
Only part of this genome's gene assignments is listed here.

Reaction sequence 1 (genes listed for only part of it)
Step 1: Glycine + Lipoylprotein => [Protein]-S8-aminomethyldihydrolipoyllysine + CO2. Reaction R03425.
Step 2: [Protein]-S8-aminomethyldihydrolipoyllysine + Tetrahydrofolate <=> Dihydrolipoylprotein + 5,10-Methylenetetrahydrofolate + Ammonia (R04125, EC 2.1.2.10). Catalysed by glycine cleavage system T protein (aminomethyltransferase): gcvT (DRB96_35675).
Step 3: Dihydrolipoylprotein => Lipoylprotein. Dihydrolipoylprotein + NAD+ <=> Lipoylprotein + NADH + H+ (R03815, EC 1.8.1.4). Catalysed by dihydrolipoyl dehydrogenase: lpdA (DRB96_01465).
Step 4: From the substrate of step 2: Glycine + Tetrahydrofolate => Ammonia + 5,10-Methylenetetrahydrofolate. Glycine + Tetrahydrofolate + NAD+ <=> 5,10-Methylenetetrahydrofolate + Ammonia + CO2 + NADH + H+ (R01221, EC 1.4.1.27). Catalysed by dihydrolipoyl dehydrogenase: lpdA; glycine cleavage system T protein (aminomethyltransferase): gcvT; glycine cleavage system H protein: gcvH (DRB96_35680).

Further reactions
  4-Phospho-L-aspartate => L-Aspartate 4-semialdehyde. L-Aspartate 4-semialdehyde + Orthophosphate + NADP+ <=> 4-Phospho-L-aspartate + NADPH + H+ (R02291, EC 1.2.1.11). Catalysed by aspartate-semialdehyde dehydrogenase: DRB96_13035.
  O-Phospho-L-homoserine => L-Threonine. O-Phospho-L-homoserine + H2O <=> L-Threonine + Orthophosphate (R01466, EC 4.2.3.1). Catalysed by threonine synthase: DRB96_04365.
  Glycine <=> L-Serine. 5,10-Methylenetetrahydrofolate + Glycine + H2O <=> Tetrahydrofolate + L-Serine (R00945, EC 2.1.2.1). Catalysed by glycine hydroxymethyltransferase: DRB96_35685.
  3-Phosphonooxypyruvate <=> O-Phospho-L-serine. O-Phospho-L-serine + 2-Oxoglutarate <=> 3-Phosphonooxypyruvate + L-Glutamate (R04173, EC 2.6.1.52). Catalysed by phosphoserine aminotransferase: serC (DRB96_19650).
  L-Cystathionine <=> L-Cysteine. L-Cystathionine + H2O <=> L-Cysteine + Ammonia + 2-Oxobutanoate (R01001, EC 4.4.1.1). Catalysed by cystathionine gamma-lyase: DRB96_11410.
  L-Threonine <=> Glycine. L-Threonine <=> Glycine + Acetaldehyde (R00751, EC 4.1.2.48). Catalysed by threonine aldolase: DRB96_23005.
  Aminoacetone => Methylglyoxal. Aminoacetone + H2O + Oxygen <=> Methylglyoxal + Ammonia + Hydrogen peroxide (R02529, EC 1.4.3.4). Catalysed by monoamine oxidase: DRB96_17980.
  Glycine => Guanidinoacetate. L-Arginine + Glycine <=> L-Ornithine + Guanidinoacetate (R00565, EC 2.1.4.1). Catalysed by glycine amidinotransferase: DRB96_05985.
  Glycine <=> L-Allothreonine. L-Allothreonine <=> Glycine + Acetaldehyde (R06171, EC 4.1.2.48). Catalysed by threonine aldolase: DRB96_23005.
  L-Serine => Phosphatidylserine. CDP-diacylglycerol + L-Serine <=> CMP + Phosphatidylserine (R01800, EC 2.7.8.8). Catalysed by CDP-diacylglycerol---serine O-phosphatidyltransferase: pssA (DRB96_25060).

This pathway is Glycine, serine and threonine metabolism - Streptomyces sp. ICC1.
KEGG pathway stii00260
Class: Metabolism > Amino acid metabolism

Serine is derived from 3-phospho-D-glycerate, an intermediate of glycolysis, and glycine is derived from serine. Threonine is an essential amino acid, which animals cannot synthesize. In bacteria and plants, threonine is derived from aspartate.
